FA synthesis - cytosolic in Homo sapiens
Subsystem of S1SBMLmodel (Benjamin-Reyes-S/Constraint_Based_Models_statistics-comparison), a genome-scale metabolic model of Homo sapiens. It holds 32 reactions and 8 genes.

1. ACCOAC ATP + Acetyl-CoA + HCO3- --> ADP + Orthophosphate + Malonyl-CoA, EC 6.4.1.2
   ATP + HCO3- + Acetyl-CoA → H + ADP + Orthophosphate + Malonyl-CoA  (cytosol)
   Genes: ACACA or ACACB

2. MCOATA Malonyl-CoA + Acyl-carrier protein --> CoA + Malonyl-[acyl-carrier protein], EC 2.3.1.39, 2.3.1.0, 2.3.1.85, 2.3.1.86
   Malonyl-CoA + acyl carrier protein ⇌ CoA + Malonyl-[acyl-carrier protein]  (cytosol)
   Genes: FASN or MCAT

3. r0678 Acetyl-[acyl-carrier protein] + Malonyl-[acyl-carrier protein] --> Acetoacetyl-[acp] + CO2 + Acyl-carrier protein, EC 2.3.1.85
   H + Acetyl-ACP + Malonyl-[acyl-carrier protein] → CO2 + acyl carrier protein + Acetoacetyl-ACP  (cytosol)
   Genes: FASN or OXSM

4. ACOATA Acetyl-CoA + Acyl-carrier protein --> CoA + Acetyl-[acyl-carrier protein], EC 2.3.1.38, 2.3.1.179, 2.3.1.180, 2.3.1.41, 2.3.1.85, 2.3.1.86
   Acetyl-CoA + acyl carrier protein → CoA + Acetyl-ACP  (cytosol)
   Genes: FASN

5. r0691 (3R)-3-Hydroxybutanoyl-[acyl-carrier protein] + NADP+ --> Acetoacetyl-[acp] + NADPH + H+, EC 2.3.1.85
   NADP + (R)-3-Hydroxybutanoyl-ACP ⇌ H + NADPH + Acetoacetyl-ACP  (cytosol)
   Genes: FASN

6. r0760 Butyryl-[acp] + Malonyl-[acyl-carrier protein] --> 3-Oxohexanoyl-[acp] + CO2 + Acyl-carrier protein, EC 2.3.1.85
   H + Malonyl-[acyl-carrier protein] + Butyryl-ACP → CO2 + acyl carrier protein + 3-Oxohexanoyl-ACP  (cytosol)
   Genes: FASN or OXSM

7. r0761 (R)-3-Hydroxyhexanoyl-[acp] + NADP+ --> 3-Oxohexanoyl-[acp] + NADPH + H+, EC 2.3.1.85
   NADP + D-3-Hydroxyhexanoyl-ACP ⇌ H + NADPH + 3-Oxohexanoyl-ACP  (cytosol)
   Genes: FASN

8. r0764 Hexanoyl-[acp] + Malonyl-[acyl-carrier protein] --> 3-Oxooctanoyl-[acp] + CO2 + Acyl-carrier protein, EC 2.3.1.85
   H + Malonyl-[acyl-carrier protein] + Hexanoyl-ACP → CO2 + acyl carrier protein + 3-Oxooctanoyl-ACP  (cytosol)
   Genes: FASN or OXSM

9. r0694 (3R)-3-Hydroxyoctanoyl-[acyl-carrier protein] + NADP+ --> 3-Oxooctanoyl-[acp] + NADPH + H+, EC 2.3.1.85
   NADP + (R)-3-Hydroxyoctanoyl-ACP ⇌ H + NADPH + 3-Oxooctanoyl-ACP  (cytosol)
   Genes: FASN

10. r0766 Octanoyl-[acp] + Malonyl-[acyl-carrier protein] --> 3-Oxodecanoyl-[acp] + CO2 + Acyl-carrier protein, EC 2.3.1.85
   H + Malonyl-[acyl-carrier protein] + Octanoyl-ACP → CO2 + acyl carrier protein + 3-Oxodecanoyl-ACP  (cytosol)
   Genes: FASN or OXSM

11. r0692 (3R)-3-Hydroxydecanoyl-[acyl-carrier protein] + NADP+ --> 3-Oxodecanoyl-[acp] + NADPH, EC 2.3.1.85
   NADP + (R)-3-Hydroxydecanoyl-ACP ⇌ H + NADPH + 3-Oxodecanoyl-ACP  (cytosol)
   Genes: FASN

12. r0768 Decanoyl-[acp] + Malonyl-[acyl-carrier protein] --> 3-Oxododecanoyl-[acp] + CO2 + Acyl-carrier protein, EC 2.3.1.85
   H + Malonyl-[acyl-carrier protein] + Decanoyl-ACP → CO2 + acyl carrier protein + 3-Oxododecanoyl-ACP  (cytosol)
   Genes: FASN or OXSM

13. r0769 (R)-3-Hydroxydodecanoyl-[acp] + NADP+ --> 3-Oxododecanoyl-[acp] + NADPH + H+, EC 2.3.1.85
   NADP + D-3-Hydroxydodecanoyl-ACP ⇌ H + NADPH + 3-Oxododecanoyl-ACP  (cytosol)
   Genes: FASN

14. r0713 Dodecanoyl-[acyl-carrier protein] + Malonyl-[acyl-carrier protein] --> 3-Oxotetradecanoyl-[acp] + CO2 + Acyl-carrier protein, EC 2.3.1.85
   H + Dodecanoyl-ACP + Malonyl-[acyl-carrier protein] → CO2 + acyl carrier protein + 3-Oxotetradecanoyl-ACP  (cytosol)
   Genes: FASN or OXSM

15. r0701 (3R)-3-Hydroxytetradecanoyl-[acyl-carrier protein] + NADP+ --> 3-Oxotetradecanoyl-[acp] + NADPH + H+, EC 2.3.1.85
   NADP + (R)-3-Hydroxytetradecanoyl-ACP ⇌ NADPH + 3-Oxotetradecanoyl-ACP  (cytosol)
   Genes: FASN

16. r0772 Tetradecanoyl-[acp] + Malonyl-[acyl-carrier protein] --> 3-Oxohexadecanoyl-[acp] + CO2 + Acyl-carrier protein, EC 2.3.1.85
   H + Myristoyl-ACP + Malonyl-[acyl-carrier protein] → CO2 + acyl carrier protein + 3-Oxohexadecanoyl-ACP  (cytosol)
   Genes: FASN or OXSM

17. r0696 (3R)-3-Hydroxypalmitoyl-[acyl-carrier protein] + NADP+ --> 3-Oxohexadecanoyl-[acp] + NADPH + H+, EC 2.3.1.85
   NADP + (R)-3-Hydroxypalmitoyl-ACP ⇌ H + NADPH + 3-Oxohexadecanoyl-ACP  (cytosol)
   Genes: FASN

18. r0681 3R)-3-Hydroxybutanoyl-[acyl-carrier protein] --> But-2-enoyl-[acyl-carrier protein] + H2O, EC 2.3.1.85
   (R)-3-Hydroxybutanoyl-ACP ⇌ H2O + But-2-enoyl-ACP  (cytosol)
   Genes: FASN

19. r0682 Butyryl-[acp] + NADP+ --> But-2-enoyl-[acyl-carrier protein] + NADPH + H+, EC 2.3.1.85
   NADP + Butyryl-ACP ⇌ H + NADPH + But-2-enoyl-ACP  (cytosol)
   Genes: FASN or PECR or MECR

20. r0762 (R)-3-Hydroxyhexanoyl-[acp] --> trans-Hex-2-enoyl-[acp] + H2O, EC 2.3.1.85
   D-3-Hydroxyhexanoyl-ACP ⇌ H2O + (2E)-Hexenoyl-ACP  (cytosol)
   Genes: FASN

21. r0763 Hexanoyl-[acp] + NADP+ --> trans-Hex-2-enoyl-[acp] + NADPH + H+, EC 2.3.1.85
   NADP + Hexanoyl-ACP ⇌ H + NADPH + (2E)-Hexenoyl-ACP  (cytosol)
   Genes: FASN

22. r0695 (3R)-3-Hydroxyoctanoyl-[acyl-carrier protein] --> trans-Oct-2-enoyl-[acp] + H2O, EC 2.3.1.85
   (R)-3-Hydroxyoctanoyl-ACP ⇌ H2O + (2E)-Octenoyl-ACP  (cytosol)
   Genes: FASN

23. r0765 Octanoyl-[acp] + NADP+ --> trans-Oct-2-enoyl-[acp] + NADPH + H+, EC 2.3.1.85
   NADP + Octanoyl-ACP ⇌ H + NADPH + (2E)-Octenoyl-ACP  (cytosol)
   Genes: FASN

24. r0693 (3R)-3-Hydroxydecanoyl-[acyl-carrier protein] --> trans-Dec-2-enoyl-[acp] + H2O, EC 2.3.1.85
   (R)-3-Hydroxydecanoyl-ACP ⇌ H2O + (2E)-Decenoyl-ACP  (cytosol)
   Genes: FASN

25. r0767 Decanoyl-[acp] + NADP+ --> trans-Dec-2-enoyl-[acp] + NADPH + H+, EC 2.3.1.85
   NADP + Decanoyl-ACP ⇌ H + NADPH + (2E)-Decenoyl-ACP  (cytosol)
   Genes: FASN

26. r0770 (R)-3-Hydroxydodecanoyl-[acp] --> trans-Dodec-2-enoyl-[acp] + H2O, EC 2.3.1.85
   D-3-Hydroxydodecanoyl-ACP ⇌ H2O + (2E)-Dodecenoyl-ACP  (cytosol)
   Genes: FASN

27. r0712 Dodecanoyl-[acyl-carrier protein] + NADP+ --> trans-Dodec-2-enoyl-[acp] + NADPH + H+, EC 2.3.1.85
   NADP + Dodecanoyl-ACP ⇌ H + NADPH + (2E)-Dodecenoyl-ACP  (cytosol)
   Genes: FASN

28. r0702 (3R)-3-Hydroxytetradecanoyl-[acyl-carrier protein] --> trans-Tetradec-2-enoyl-[acp] + H2O, EC 2.3.1.85
   (R)-3-Hydroxytetradecanoyl-ACP ⇌ H2O + (2E)-Tetradecenoyl-ACP  (cytosol)
   Genes: FASN

29. r0771 Tetradecanoyl-[acp] + NADP+ --> trans-Tetradec-2-enoyl-[acp] + NADPH + H+, EC 2.3.1.85
   NADP + Myristoyl-ACP ⇌ H + NADPH + (2E)-Tetradecenoyl-ACP  (cytosol)
   Genes: FASN

30. r0697 (3R)-3-Hydroxypalmitoyl-[acyl-carrier protein] --> trans-Hexadec-2-enoyl-[acp] + H2O, EC 2.3.1.85
   (R)-3-Hydroxypalmitoyl-ACP ⇌ H2O + (2E)-Hexadecenoyl-ACP  (cytosol)
   Genes: FASN

31. r0773 Hexadecanoyl-[acp] + NADP+ --> trans-Hexadec-2-enoyl-[acp] + NADPH + H+, EC 2.3.1.85
   NADP + Palmitoyl-ACP ⇌ H + NADPH + (2E)-Hexadecenoyl-ACP  (cytosol)
   Genes: FASN

32. FA160ACPH Hexadecanoyl-[acp] + H2O --> Acyl-carrier protein + Hexadecanoic acid, EC 3.1.2.14
   H2O + Palmitoyl-ACP → H + acyl carrier protein + Hexadecanoic acid  (cytosol)
   Genes: FASN or OLAH

Genes: ACACA, ACACB, FASN, MCAT, OXSM, PECR, MECR, OLAH